One subsystem of AGORA2 Helicobacter pylori GAM250AFi, a genome-scale metabolic model of Helicobacter pylori GAM250AFi, version 2.01: 7 reactions and 10 genes.
Reactions are grouped by the subsystem they have in other AGORA2 strains.

reaction | equation | compartment | EC | gene rule | PMID
hydroxyethylthiazole kinase | 4-Methyl-5-(2-hydroxyethyl)-thiazole + ATP => 4-Methyl-5-(2-phosphoethyl)-thiazole + ADP + H+ | cytoplasm | 2.7.1.50 | HMPREF1411_RS06900 or WP_001950386.1 | -
thiamine-phosphate diphosphorylase | 2-Methyl-4-amino-5-hydroxymethylpyrimidine diphosphate + 4-Methyl-5-(2-phosphoethyl)-thiazole + H+ => Diphosphate + Thiamin monophosphate | cytoplasm | 2.5.1.3 | HMPREF1411_RS06910 | -
Thiamine-phosphate diphosphorylase | 2-Methyl-4-amino-5-hydroxymethylpyrimidine diphosphate + 4-Methyl-5-[2-(phosphonooxy)ethyl]-1,3-thiazole-2-carboxylate + 2 H+ <=> CO2 + Diphosphate + Thiamin monophosphate | cytoplasm | - | 1159039.3.423_5.peg | -
hydroxymethylpyrimidine kinase (ATP) | 4-Amino-5-hydroxymethyl-2-methylpyrimidine + ATP => 4-Amino-2-methyl-5-phosphomethylpyrimidine + ADP + H+ | cytoplasm | 2.7.1.49 | HMPREF1411_RS06905 | -
phosphomethylpyrimidine kinase | 4-Amino-2-methyl-5-phosphomethylpyrimidine + ATP => 2-Methyl-4-amino-5-hydroxymethylpyrimidine diphosphate + ADP | cytoplasm | 2.7.4.7 | 1159039.3.422_18.peg | -
thiazole phosphate synthesis | ATP + L-cysteine + 1-deoxy-D-xylulose 5-phosphate + L-tyrosine => 4-Hydroxy-benzyl alcohol + 4-Methyl-5-(2-phosphoethyl)-thiazole + L-alanine + AMP + CO2 + H2O + H+ + Diphosphate | cytoplasm | - | (HMPREF1411_RS06630 or HMPREF1411_RS03025) and unknown gene and HMPREF1411_RS07060 and unknown genes | -
Thiamin Pyrophosphokinase (Ec 2.7.6.2) | ATP + Thiamin => AMP + H+ + Thiamine diphosphate | cytoplasm | 2.7.6.2 | HMPREF1411_RS09215 | -

Genes: HMPREF1411_RS06900, WP_001950386.1, HMPREF1411_RS06905, 1159039.3.422_18.peg, HMPREF1411_RS06630, HMPREF1411_RS03025, HMPREF1411_RS07060, HMPREF1411_RS09215, HMPREF1411_RS06910, 1159039.3.423_5.peg

Subsystem: Thiamine metabolism